One subsystem of Recon4_BRCA (SysBioChalmers/EnzymeConstrained_humanModels), a genome-scale metabolic model of Homo sapiens: 9 reactions and 41 genes.

1. HMR_0703, EC 1.2.1.2
   2 H+ + 2 NADPH + palmitoyl-CoA => CoA + hexadecanol + 2 NADP+  (peroxisome)
   Genes: FAR2 or FAR1

2. HMR_7598, EC 3.1.3.4
   2-acyl-1-alkyl-sn-glycero-3-phosphate + H2O => 1-alkyl-2-acylglycerol + Pi  (cytosol)
   Genes: PLPP1 or LPIN2 or PLPPR2 or PLPPR4 or PLPPR3 or LPIN3 or LPIN1 or PLPP2 or PLPP5 or PLPP3 or PLPP4

3. HMR_7600, EC 2.7.8.2
   1-alkyl-2-acylglycerol + CDP-choline => 1-radyl-2-acyl-sn-glycero-3-phosphocholine + CMP  (cytosol)
   Genes: CHPT1 or CEPT1

4. HMR_7615, EC 3.1.1.4
   1-radyl-2-acyl-sn-glycero-3-phosphocholine + H2O => 1-organyl-2-lyso-sn-glycero-3-phosphocholine + fatty acid-LD-TG2 pool  (cytosol)
   Genes: PLA2G10 or PLA2G3 or PLA2G4C or PLA2G4A or PLA2G2D or PLA2G12A or PLA2G5 or PLA2G12B or PLA2G2F or PLA2G4D or PLB1 or PLA2G4F or JMJD7-PLA2G4B or PLA2G1B or PLAAT3 or PLA2G6 or PLA2G2C or PLA2G4E or PLA2G2A or PLA2G2E or PLA2G4B

5. HMR_7614, EC 2.3.1.23
   1-organyl-2-lyso-sn-glycero-3-phosphocholine + acyl-CoA-LD-TG2 pool => 1-radyl-2-acyl-sn-glycero-3-phosphocholine + CoA  (cytosol)
   Genes: LPCAT2 or LPCAT3 or LPCAT1 or LPCAT4

6. HMR_7604, EC 2.7.8.1
   1-alkenyl-2-acylglycerol + CDP-ethanolamine <=> CMP + O-1-alk-1-enyl-2-acyl-sn-glycero-3-phosphoethanolamine  (cytosol)
   Genes: CEPT1 or SELENOI

7. HMR_7603, EC 3.1.1.4
   H2O + O-1-alk-1-enyl-2-acyl-sn-glycero-3-phosphoethanolamine => 1-(1-alkenyl)-sn-glycero-3-phosphoethanolamine + fatty acid-LD-TG2 pool  (cytosol)
   Genes: PLA2G10 or PLA2G3 or PLA2G4C or PLA2G4A or PLA2G2D or PLA2G12A or PLA2G5 or PLA2G12B or PLA2G2F or PLA2G4D or PLB1 or PLA2G4F or JMJD7-PLA2G4B or PLA2G1B or PLAAT3 or PLA2G6 or PLA2G2C or PLA2G4E or PLA2G2A or PLA2G2E or PLA2G4B

8. HMR_7602, EC 2.3.1.23
   1-(1-alkenyl)-sn-glycero-3-phosphoethanolamine + acyl-CoA-LD-TG2 pool => CoA + O-1-alk-1-enyl-2-acyl-sn-glycero-3-phosphoethanolamine  (cytosol)
   Genes: LPCAT2 or LPCAT3 or LPCAT1 or LPCAT4

9. HMR_7610, EC 2.7.8.2
   1-alkyl-2-acetyl-sn-glycerol + CDP-choline <=> 2-acetyl-1-alkyl-sn-glycero-3-phosphocholine + CMP  (cytosol)
   Genes: CHPT1 or CEPT1

Genes: FAR2, FAR1, PLPP1, LPIN2, PLPPR2, PLPPR4, PLPPR3, LPIN3, LPIN1, PLPP2, PLPP5, PLPP3, PLPP4, CHPT1, CEPT1, LPCAT2, LPCAT3, LPCAT1, LPCAT4, PLA2G10, PLA2G3, PLA2G4C, PLA2G4A, PLA2G2D, PLA2G12A, PLA2G5, PLA2G12B, PLA2G2F, PLA2G4D, PLB1, PLA2G4F, JMJD7-PLA2G4B, PLA2G1B, PLAAT3, PLA2G6, PLA2G2C, PLA2G4E, PLA2G2A, PLA2G2E, PLA2G4B, SELENOI

Subsystem: Ether lipid metabolism